Pyruvate metabolism in Staphylococcus aureus subsp aureus VRS5
Subsystem of AGORA2 Staphylococcus aureus subsp aureus VRS5, a genome-scale metabolic model of Staphylococcus aureus subsp aureus VRS5, version 2.01. It holds 22 reactions and 27 genes.

reaction | equation | compartment | EC | gene rule | PMID
AACGLYDH: aldehyde dehydrogenase (aminoacetaldehyde, nad[c]) | Aminoacetaldehyde + H2O + NAD+ ⇌ Glycine + 2 H+ + NADH | cytosol | 1.2.1.3 | MQI_RS14595 or MQI_RS15530 | -
ACTD: acetoin dehydrogenase | (R)-Acetoin + NAD+ → Diacetyl + H+ + NADH | cytosol | 1.1.1.5 | MQI_RS05975 | -
AKGS: 2-Oxogluterate synthase | CO2 + NADH + Succinyl-CoA → 2-Oxoglutarate + CoA + NAD+ | cytosol | 1.2.4.2, 1.8.1.4, 2.3.1.61 | MQI_RS11960 or MQI_RS11955 | -
ALCD19: alcohol dehydrogenase (glycerol) | D-Glyceraldehyde + H+ + NADH ⇌ Glycerol + NAD+ | cytosol | 1.1.1.1 | MQI_RS08250 or MQI_RS06090 | -
DHAPT: Dihydroxyacetone phosphotransferase | glycerone + Phosphoenolpyruvate → Dihydroxyacetone phosphate + Pyruvate | cytosol | 2.7.1.121 | MQI_RS08475 or MQI_RS08475 or MQI_RS08470 or MQI_RS08465 | -
LDH_D: D-Lactate Dehydrogenase | D-lactate + NAD+ ⇌ H+ + NADH + Pyruvate | cytosol | 1.1.1.28 | MQI_RS18650 or MQI_RS17490 or MQI_RS17670 | -
PFL: pyruvate formate lyase | CoA + Pyruvate → Acetyl-CoA + Formate | cytosol | 2.3.1.54 | MQI_RS06470 or MQI_RS06475 | -
ACALD: acetaldehyde dehydrogenase (acetylating) | Acetaldehyde + CoA + NAD+ ⇌ Acetyl-CoA + H+ + NADH | cytosol | 1.2.1.10 | MQI_RS06090 | -
ACCOACL: Acetyl-CoA:carbon-dioxide ligase (ADP-forming) | Acetyl-CoA + Carboxybiotin-carboxyl-carrier protein → Holocarboxylase (biotin covalent bound to Lys residue of apoC) + Malonyl-CoA | cytosol | 6.4.1.2 | MQI_RS13335 and MQI_RS13340 | -
PTAr: phosphotransacetylase | Acetyl-CoA + phosphate ⇌ Acetyl phosphate + CoA | cytosol | 2.3.1.8 | MQI_RS08160 | -
ACKr: acetate kinase | Acetate + ATP ⇌ Acetyl phosphate + ADP | cytosol | 2.7.2.1 | MQI_RS13390 | -
ACYP_2: acylphosphatase (2) | Acetyl phosphate + H2O → Acetate + H+ + phosphate | cytosol | 3.6.1.7 | MQI_RS11915 | -
POX: pyruvate oxidase | H2O + Pyruvate + Ubiquinone-8 → Acetate + CO2 + Ubiquinol-8 | cytosol | 1.2.2.2 | MQI_RS17570 or MQI_RS17570 | -
PYRDC: pyruvate decarboxylase | H+ + Pyruvate → Acetaldehyde + CO2 | cytosol | 4.1.1.1 | MQI_RS06285 | -
GLYOX: Hydroxyacylglutathione Hydrolase | H2O + (R)-S-lactoylglutathionate(1-) → Reduced glutathione + H+ + D-lactate | cytosol | 3.1.2.6 | MQI_RS12625 | -
D_LACD: D-Lactate dehydrogenase irreversible | 2 Ferricytochrome c + D-lactate → 2 Ferrocytochrome C + 2 H+ + Pyruvate | cytosol | 1.1.2.4, 1.1.2.5 | MQI_RS17670 or MQI_RS17490 or MQI_RS18650 | -
LDH_D2: D-lactate dehydrogenase | D-lactate + Ubiquinone-8 → Pyruvate + Ubiquinol-8 | cytosol | 1.1.2.4 | MQI_RS18650 or MQI_RS17490 or MQI_RS17670 | -
LCADi: Lactaldehyde Dehydrogenase | H2O + (S)-lactaldehyde + NAD+ → 2 H+ + L-lactate + NADH | cytosol | 1.2.1.22 | MQI_RS06185 | -
L_LACD: L-Lactate dehydrogenase, irreversible | 2 Ferricytochrome c + L-lactate → 2 Ferrocytochrome C + 2 H+ + Pyruvate | cytosol | - | MQI_RS17890 or MQI_RS06545 | -
L_LACD2: L-Lactate dehydrogenase (ubiquinone) | L-lactate + Ubiquinone-8 → Pyruvate + Ubiquinol-8 | cytosol | 1.1.2.3 | MQI_RS17890 or MQI_RS06545 | -
L_LACD3: L-Lactate dehydrogenase (menaquinone) | L-lactate + Menaquinone 8 → Menaquinol 8 + Pyruvate | cytosol | 1.1.2.3 | MQI_RS06545 or MQI_RS17890 | -
ME2: Malic Enzyme (NADP) | L-malate + NADP+ → CO2 + NADPH + Pyruvate | cytosol | 1.1.1.40 | MQI_RS13345 | -

Genes: MQI_RS14595, MQI_RS15530, MQI_RS06090, MQI_RS13335, MQI_RS13340, MQI_RS13390, MQI_RS05975, MQI_RS11915, MQI_RS11960, MQI_RS11955, MQI_RS08250, MQI_RS08475, MQI_RS08470, MQI_RS08465, MQI_RS17670, MQI_RS17490, MQI_RS18650, MQI_RS12625, MQI_RS06185, MQI_RS17890, MQI_RS06545, MQI_RS13345, MQI_RS06470, MQI_RS06475, MQI_RS17570, MQI_RS08160, MQI_RS06285